Pathway: Metabolic pathways - Haemophilus influenzae 723 (part 3 of 5)
KEGG pathway hix01100
Organism: Haemophilus influenzae 723 (Prokaryotes > Bacteria > other Gammaproteobacteria > Haemophilus)
Projected from a reference pathway through KEGG orthologs, so not all of it need apply to this organism.

Proline biosynthesis, glutamate => proline (module M00015, complete in this genome)
4) (S)-1-Pyrroline-5-carboxylate <=> L-Proline. L-Proline + NADP+ <=> (S)-1-Pyrroline-5-carboxylate + NADPH + H+ (R01251, EC 1.5.1.2). Catalysed by pyrroline-5-carboxylate reductase: proC (NTHI723_01377).

Phosphatidylethanolamine (PE) biosynthesis, PA => PS => PE (module M00093, complete in this genome)
1) Phosphatidate <=> CDP-diacylglycerol. CTP + Phosphatidate <=> Diphosphate + CDP-diacylglycerol (R01799, EC 2.7.7.41). Catalysed by phosphatidate cytidylyltransferase: cdsA (NTHI723_00697).
2) CDP-diacylglycerol <=> Phosphatidylserine. CDP-diacylglycerol + L-Serine <=> CMP + Phosphatidylserine (R01800, EC 2.7.8.8). Catalysed by CDP-diacylglycerol---serine O-phosphatidyltransferase: pssA (NTHI723_01264).
3) Phosphatidylserine <=> Phosphatidylethanolamine. Phosphatidylserine <=> Phosphatidylethanolamine + CO2 (R02055, EC 4.1.1.65). Catalysed by phosphatidylserine decarboxylase: psd (NTHI723_01543).

Arginine biosynthesis, ornithine => arginine (module M00844, complete in this genome)
1) Carbamoyl phosphate + L-Ornithine <=> L-Citrulline. Carbamoyl phosphate + L-Ornithine <=> Orthophosphate + L-Citrulline (R01398, EC 2.1.3.3). Catalysed by ornithine carbamoyltransferase: arcB_1 (NTHI723_01089).
2) L-Citrulline + L-Aspartate <=> N-(L-Arginino)succinate. ATP + L-Citrulline + L-Aspartate <=> AMP + Diphosphate + N-(L-Arginino)succinate (R01954, EC 6.3.4.5). Catalysed by argininosuccinate synthase: argG (NTHI723_01740).
3) N-(L-Arginino)succinate <=> L-Arginine + Fumarate. N-(L-Arginino)succinate <=> Fumarate + L-Arginine (R01086, EC 4.3.2.1). Catalysed by argininosuccinate lyase: argH (NTHI723_00797).

Cysteine biosynthesis, serine => cysteine (module M00021, complete in this genome)
1) L-Serine <=> O-Acetyl-L-serine. L-Serine + Acetyl-CoA <=> O-Acetyl-L-serine + CoA (R00586, EC 2.3.1.30). Catalysed by serine O-acetyltransferase: cysE (NTHI723_00964).
2) O-Acetyl-L-serine + Hydrogen sulfide <=> L-Cysteine. O-Acetyl-L-serine + Hydrogen sulfide <=> L-Cysteine + Acetate (R00897, EC 2.5.1.47). Catalysed by cysteine synthase: cysK (NTHI723_00536).

Phosphate acetyltransferase-acetate kinase pathway, acetyl-CoA => acetate (module M00579, complete in this genome)
1) Acetyl-CoA <=> Acetyl phosphate. Acetyl-CoA + Orthophosphate <=> CoA + Acetyl phosphate (R00230, EC 2.3.1.8). Catalysed by phosphate acetyltransferase: pta (NTHI723_00444).
2) Acetyl phosphate <=> Acetate. ATP + Acetate <=> ADP + Acetyl phosphate (R00315, EC 2.7.2.1). Catalysed by acetate kinase: ackA (NTHI723_00443).

Glycolysis (Embden-Meyerhof pathway), glucose => pyruvate (module M00001, partly present)
1) alpha-D-Glucose <=> alpha-D-Glucose 6-phosphate. Reaction R01786 or R02189 or R09085. No gene is listed for this step.
2) alpha-D-Glucose 6-phosphate <=> D-Fructose 6-phosphate. Reaction R13199 (pgi), as in step 9 of module M00004.
3) D-Fructose 6-phosphate <=> D-Fructose 1,6-bisphosphate. ATP + D-Fructose 6-phosphate <=> ADP + D-Fructose 1,6-bisphosphate (R00756, EC 2.7.1.11). Catalysed by 6-phosphofructokinase 1: pfkA (NTHI723_00632).
4) D-Fructose 1,6-bisphosphate <=> Glycerone phosphate + D-Glyceraldehyde 3-phosphate. Reaction R01068 (fbaA), as in step 7 of module M00003.
5) Glycerone phosphate <=> D-Glyceraldehyde 3-phosphate. Reaction R01015 (tpiA), as in step 6 of module M00003.
6) D-Glyceraldehyde 3-phosphate <=> 3-Phospho-D-glyceroyl phosphate. Reaction R01061 (gapA), as in step 5 of module M00003.
7) 3-Phospho-D-glyceroyl phosphate <=> 3-Phospho-D-glycerate. Reaction R01512 (pgk), as in step 4 of module M00003.
8) 3-Phospho-D-glycerate <=> 2-Phospho-D-glycerate. Reaction R01518 (gpmA), as in step 3 of module M00003.
9) 2-Phospho-D-glycerate <=> Phosphoenolpyruvate. Reaction R00658 (eno), as in step 2 of module M00003.
10) Phosphoenolpyruvate <=> Pyruvate. ATP + Pyruvate <=> ADP + Phosphoenolpyruvate (R00200, EC 2.7.1.40). Catalysed by pyruvate kinase: pykA (NTHI723_01812).

Lysine biosynthesis, succinyl-DAP pathway, aspartate => lysine (module M00016, partly present)
1) L-Aspartate <=> 4-Phospho-L-aspartate. Reaction R00480 (thrA), as in step 1 of module M00017.
2) 4-Phospho-L-aspartate <=> L-Aspartate 4-semialdehyde. Reaction R02291 (asd), as in step 2 of module M00017.
3) L-Aspartate 4-semialdehyde <=> (2S,4S)-4-Hydroxy-2,3,4,5-tetrahydrodipicolinate. L-Aspartate 4-semialdehyde + Pyruvate <=> (2S,4S)-4-Hydroxy-2,3,4,5-tetrahydrodipicolinate + H2O (R10147, EC 4.3.3.7). Catalysed by 4-hydroxy-tetrahydrodipicolinate synthase: dapA (NTHI723_01444).
4) (2S,4S)-4-Hydroxy-2,3,4,5-tetrahydrodipicolinate <=> 2,3,4,5-Tetrahydrodipicolinate. 2,3,4,5-Tetrahydrodipicolinate + NAD+ + H2O <=> (2S,4S)-4-Hydroxy-2,3,4,5-tetrahydrodipicolinate + NADH + H+ (R04198, EC 1.17.1.8). Catalysed by 4-hydroxy-tetrahydrodipicolinate reductase: dapB (NTHI723_00059). Alternatively: 2,3,4,5-Tetrahydrodipicolinate + NADP+ + H2O <=> (2S,4S)-4-Hydroxy-2,3,4,5-tetrahydrodipicolinate + NADPH + H+ (R04199, EC 1.17.1.8). Catalysed by 4-hydroxy-tetrahydrodipicolinate reductase: dapB.
5) 2,3,4,5-Tetrahydrodipicolinate <=> N-Succinyl-2-L-amino-6-oxoheptanedioate. Succinyl-CoA + 2,3,4,5-Tetrahydrodipicolinate + H2O <=> CoA + N-Succinyl-2-L-amino-6-oxoheptanedioate (R04365, EC 2.3.1.117). Catalysed by 2,3,4,5-tetrahydropyridine-2,6-dicarboxylate N-succinyltransferase: dapD (NTHI723_00417).
6) N-Succinyl-2-L-amino-6-oxoheptanedioate <=> N-Succinyl-LL-2,6-diaminoheptanedioate. Reaction R04475. No gene is listed for this step.
7) N-Succinyl-LL-2,6-diaminoheptanedioate <=> LL-2,6-Diaminoheptanedioate. N-Succinyl-LL-2,6-diaminoheptanedioate + H2O <=> Succinate + LL-2,6-Diaminoheptanedioate (R02734, EC 3.5.1.18). Catalysed by succinyl-diaminopimelate desuccinylase: dapE (NTHI723_01611).
8) LL-2,6-Diaminoheptanedioate <=> meso-2,6-Diaminoheptanedioate (R02735, EC 5.1.1.7). Catalysed by diaminopimelate epimerase: dapF (NTHI723_00914).
9) meso-2,6-Diaminoheptanedioate <=> L-Lysine. meso-2,6-Diaminoheptanedioate <=> L-Lysine + CO2 (R00451, EC 4.1.1.20). Catalysed by diaminopimelate decarboxylase: lysA (NTHI723_00936).

Riboflavin biosynthesis, plants and bacteria, GTP => riboflavin/FMN/FAD (module M00125, partly present)
1) GTP <=> 2,5-Diamino-6-(5-phospho-D-ribosylamino)pyrimidin-4(3H)-one. GTP + 4 H2O <=> Formate + 2,5-Diamino-6-(5-phospho-D-ribosylamino)pyrimidin-4(3H)-one + 2 Orthophosphate (R00425, EC 3.5.4.25). Catalysed by GTP cyclohydrolase II: ribA (NTHI723_01493).
2) 2,5-Diamino-6-(5-phospho-D-ribosylamino)pyrimidin-4(3H)-one <=> 5-Amino-6-(5'-phosphoribosylamino)uracil. 2,5-Diamino-6-(5-phospho-D-ribosylamino)pyrimidin-4(3H)-one + H2O <=> 5-Amino-6-(5'-phosphoribosylamino)uracil + Ammonia (R03459, EC 3.5.4.26). Catalysed by diaminohydroxyphosphoribosylaminopyrimidine deaminase / 5-amino-6-(5-phosphoribosylamino)uracil reductase: ribD (NTHI723_00669).
3) 5-Amino-6-(5'-phosphoribosylamino)uracil <=> 5-Amino-6-(5'-phospho-D-ribitylamino)uracil. 5-Amino-6-(5'-phospho-D-ribitylamino)uracil + NADP+ <=> 5-Amino-6-(5'-phosphoribosylamino)uracil + NADPH + H+ (R03458, EC 1.1.1.193). Catalysed by diaminohydroxyphosphoribosylaminopyrimidine deaminase / 5-amino-6-(5-phosphoribosylamino)uracil reductase: ribD.
4) 5-Amino-6-(5'-phospho-D-ribitylamino)uracil <=> 5-Amino-6-(1-D-ribitylamino)uracil. Reaction R07280. No gene is listed for this step.
5) New starting compound: D-Ribulose 5-phosphate <=> L-3,4-Dihydroxybutan-2-one 4-phosphate. D-Ribulose 5-phosphate <=> L-3,4-Dihydroxybutan-2-one 4-phosphate + Formate (R07281, EC 4.1.99.12). Catalysed by 3,4-dihydroxy 2-butanone 4-phosphate synthase: ribB (NTHI723_00846).
6) 5-Amino-6-(1-D-ribitylamino)uracil + L-3,4-Dihydroxybutan-2-one 4-phosphate <=> 6,7-Dimethyl-8-(D-ribityl)lumazine. 5-Amino-6-(1-D-ribitylamino)uracil + L-3,4-Dihydroxybutan-2-one 4-phosphate <=> 6,7-Dimethyl-8-(D-ribityl)lumazine + 2 H2O + Orthophosphate (R04457, EC 2.5.1.78). Catalysed by 6,7-dimethyl-8-ribityllumazine synthase: ribH (NTHI723_00054).
7) 6,7-Dimethyl-8-(D-ribityl)lumazine <=> Riboflavin. 2 6,7-Dimethyl-8-(D-ribityl)lumazine <=> Riboflavin + 5-Amino-6-(1-D-ribitylamino)uracil (R00066, EC 2.5.1.9). Catalysed by riboflavin synthase: ribE (NTHI723_00392).
8) Riboflavin <=> FMN. ATP + Riboflavin <=> ADP + FMN (R00549, EC 2.7.1.26). Catalysed by riboflavin kinase / FMN adenylyltransferase: ribF (NTHI723_00649).
9) FMN <=> FAD. ATP + FMN <=> Diphosphate + FAD (R00161, EC 2.7.7.2). Catalysed by riboflavin kinase / FMN adenylyltransferase: ribF.

Menaquinone biosynthesis, chorismate (+ polyprenyl-PP) => menaquinol (module M00116, partly present)
1) Chorismate <=> Isochorismate (R01717, EC 5.4.4.2). Catalysed by menaquinone-specific isochorismate synthase: menF (NTHI723_01409).
2) Isochorismate <=> 2-Succinyl-5-enolpyruvyl-6-hydroxy-3-cyclohexene-1-carboxylate. Isochorismate + 2-Oxoglutarate <=> 2-Succinyl-5-enolpyruvyl-6-hydroxy-3-cyclohexene-1-carboxylate + CO2 (R08165, EC 2.2.1.9). Catalysed by 2-succinyl-5-enolpyruvyl-6-hydroxy-3-cyclohexene-1-carboxylate synthase: menD (NTHI723_01410).
3) 2-Succinyl-5-enolpyruvyl-6-hydroxy-3-cyclohexene-1-carboxylate <=> (1R,6R)-6-Hydroxy-2-succinylcyclohexa-2,4-diene-1-carboxylate. 2-Succinyl-5-enolpyruvyl-6-hydroxy-3-cyclohexene-1-carboxylate <=> (1R,6R)-6-Hydroxy-2-succinylcyclohexa-2,4-diene-1-carboxylate + Pyruvate (R08166, EC 4.2.99.20). Catalysed by 2-succinyl-6-hydroxy-2,4-cyclohexadiene-1-carboxylate synthase: menH (NTHI723_01411).
4) (1R,6R)-6-Hydroxy-2-succinylcyclohexa-2,4-diene-1-carboxylate <=> 2-Succinylbenzoate. 2-Succinylbenzoate + H2O <=> (1R,6R)-6-Hydroxy-2-succinylcyclohexa-2,4-diene-1-carboxylate (R04031, EC 4.2.1.113). Catalysed by o-succinylbenzoate synthase: menC (NTHI723_00644).
5) 2-Succinylbenzoate <=> 2-Succinylbenzoyl-CoA. ATP + 2-Succinylbenzoate + CoA <=> AMP + Diphosphate + 2-Succinylbenzoyl-CoA (R04030, EC 6.2.1.26). Catalysed by o-succinylbenzoate---CoA ligase: menE (NTHI723_01510).
6) 2-Succinylbenzoyl-CoA <=> 1,4-Dihydroxy-2-naphthoyl-CoA. 2-Succinylbenzoyl-CoA <=> 1,4-Dihydroxy-2-naphthoyl-CoA + H2O (R07263, EC 4.1.3.36). Catalysed by naphthoate synthase: menB (NTHI723_00645).
7) 1,4-Dihydroxy-2-naphthoyl-CoA <=> 1,4-Dihydroxy-2-naphthoate. 1,4-Dihydroxy-2-naphthoyl-CoA + H2O <=> 1,4-Dihydroxy-2-naphthoate + CoA (R07262, EC 3.1.2.28). Catalysed by 1,4-dihydroxy-2-naphthoyl-CoA hydrolase: NTHI723_00483.
8) 1,4-Dihydroxy-2-naphthoate + all-trans-Polyprenyl diphosphate <=> Demethylmenaquinol. all-trans-Polyprenyl diphosphate + 1,4-Dihydroxy-2-naphthoate <=> Demethylmenaquinol + Diphosphate + CO2 (R10757, EC 2.5.1.74). Catalysed by 1,4-dihydroxy-2-naphthoate polyprenyltransferase: menA (NTHI723_01183).
9) Demethylmenaquinol <=> Menaquinol. Reaction R09736. No gene is listed for this step.

C5 isoprenoid biosynthesis, non-mevalonate pathway (module M00096, partly present)
1) D-Glyceraldehyde 3-phosphate + Pyruvate <=> 1-Deoxy-D-xylulose 5-phosphate. Pyruvate + D-Glyceraldehyde 3-phosphate <=> 1-Deoxy-D-xylulose 5-phosphate + CO2 (R05636, EC 2.2.1.7). Catalysed by 1-deoxy-D-xylulose-5-phosphate synthase: dxs (NTHI723_00117).
2) 1-Deoxy-D-xylulose 5-phosphate <=> 2-C-Methyl-D-erythritol 4-phosphate. 2-C-Methyl-D-erythritol 4-phosphate + NADP+ <=> 1-Deoxy-D-xylulose 5-phosphate + NADPH + H+ (R05688, EC 1.1.1.267). Catalysed by 1-deoxy-D-xylulose-5-phosphate reductoisomerase: dxr (NTHI723_00801).
3) 2-C-Methyl-D-erythritol 4-phosphate <=> 4-(Cytidine 5'-diphospho)-2-C-methyl-D-erythritol. 2-C-Methyl-D-erythritol 4-phosphate + CTP <=> 4-(Cytidine 5'-diphospho)-2-C-methyl-D-erythritol + Diphosphate (R05633, EC 2.7.7.60). Catalysed by 2-C-methyl-D-erythritol 4-phosphate cytidylyltransferase: ispD (NTHI723_01030).
4) 4-(Cytidine 5'-diphospho)-2-C-methyl-D-erythritol <=> 2-Phospho-4-(cytidine 5'-diphospho)-2-C-methyl-D-erythritol. 4-(Cytidine 5'-diphospho)-2-C-methyl-D-erythritol + ATP <=> 2-Phospho-4-(cytidine 5'-diphospho)-2-C-methyl-D-erythritol + ADP (R05634, EC 2.7.1.148). Catalysed by 4-diphosphocytidyl-2-C-methyl-D-erythritol kinase: ispE (NTHI723_00387).
5) 2-Phospho-4-(cytidine 5'-diphospho)-2-C-methyl-D-erythritol <=> 2-C-Methyl-D-erythritol 2,4-cyclodiphosphate. 2-Phospho-4-(cytidine 5'-diphospho)-2-C-methyl-D-erythritol <=> 2-C-Methyl-D-erythritol 2,4-cyclodiphosphate + CMP (R05637, EC 4.6.1.12). Catalysed by 2-C-methyl-D-erythritol 2,4-cyclodiphosphate synthase: ispF (NTHI723_01031).
6) 2-C-Methyl-D-erythritol 2,4-cyclodiphosphate <=> 1-Hydroxy-2-methyl-2-butenyl 4-diphosphate. 2-C-Methyl-D-erythritol 2,4-cyclodiphosphate + 2 Reduced ferredoxin <=> 1-Hydroxy-2-methyl-2-butenyl 4-diphosphate + H2O + 2 Oxidized ferredoxin (R08689, EC 1.17.7.1). Catalysed by (E)-4-hydroxy-3-methylbut-2-enyl-diphosphate synthase: ispG (NTHI723_01321). Alternatively: 1-Hydroxy-2-methyl-2-butenyl 4-diphosphate + H2O + Oxidized flavodoxin <=> 2-C-Methyl-D-erythritol 2,4-cyclodiphosphate + Reduced flavodoxin (R10859, EC 1.17.7.3). Catalysed by (E)-4-hydroxy-3-methylbut-2-enyl-diphosphate synthase: ispG.
7) 1-Hydroxy-2-methyl-2-butenyl 4-diphosphate <=> Isopentenyl diphosphate. 1-Hydroxy-2-methyl-2-butenyl 4-diphosphate + 2 Reduced ferredoxin + 2 H+ <=> Isopentenyl diphosphate + 2 Oxidized ferredoxin + H2O (R05884, EC 1.17.7.4). Catalysed by 4-hydroxy-3-methylbut-2-en-1-yl diphosphate reductase: ispH (NTHI723_00609).
8) Isopentenyl diphosphate <=> Dimethylallyl diphosphate. Reaction R01123. No gene is listed for this step.

Formaldehyde assimilation, serine pathway (module M00346, partly present)
1) Glycine <=> L-Serine. 5,10-Methylenetetrahydrofolate + Glycine + H2O <=> Tetrahydrofolate + L-Serine (R00945, EC 2.1.2.1). Catalysed by glycine hydroxymethyltransferase: glyA (NTHI723_00726).
2) L-Serine <=> Hydroxypyruvate. Reaction R00588. No gene is listed for this step.
3) Hydroxypyruvate <=> D-Glycerate. D-Glycerate + NAD+ <=> Hydroxypyruvate + NADH + H+ (R01388, EC 1.1.1.29). Catalysed by glycerate dehydrogenase: NTHI723_00019.
4) D-Glycerate <=> 2-Phospho-D-glycerate. D-Glycerate + ATP <=> 2-Phospho-D-glycerate + ADP (R08572, EC 2.7.1.165). Catalysed by glycerate 2-kinase: glxK (NTHI723_01621).
5) 2-Phospho-D-glycerate <=> Phosphoenolpyruvate. Reaction R00658 (eno), as in step 2 of module M00003.
6) Phosphoenolpyruvate <=> Oxaloacetate. Orthophosphate + Oxaloacetate <=> H2O + Phosphoenolpyruvate + CO2 (R00345, EC 4.1.1.31). Catalysed by phosphoenolpyruvate carboxylase: ppc (NTHI723_00419).
7) Oxaloacetate <=> (S)-Malate. Reaction R00342 (mdh), as in step 7 of module M00011.
8) (S)-Malate <=> L-Malyl-CoA. Reaction R01256. No gene is listed for this step.
9) L-Malyl-CoA <=> Glyoxylate. Reaction R00473. No gene is listed for this step.
10) Glyoxylate <=> Glycine. Reaction R00588. No gene is listed for this step.

Glucuronate degradation, glucuronate => pyruvate + glyceraldehyde-3P (module M00061, partly present)
1) D-Glucuronate <=> D-Fructuronate (R01482, EC 5.3.1.12). Catalysed by glucuronate isomerase: uxaC (NTHI723_01668).
2) D-Fructuronate <=> D-Mannonate. Reaction R02454. No gene is listed for this step.
3) D-Mannonate <=> 2-Dehydro-3-deoxy-D-gluconate. D-Mannonate <=> 2-Dehydro-3-deoxy-D-gluconate + H2O (R05606, EC 4.2.1.8). Catalysed by mannonate dehydratase: uxuA (NTHI723_01660).
4) 2-Dehydro-3-deoxy-D-gluconate <=> 2-Dehydro-3-deoxy-6-phospho-D-gluconate. ATP + 2-Dehydro-3-deoxy-D-gluconate <=> ADP + 2-Dehydro-3-deoxy-6-phospho-D-gluconate (R01541, EC 2.7.1.45). Catalysed by 2-dehydro-3-deoxygluconokinase: ydjH (NTHI723_01666).
5) 2-Dehydro-3-deoxy-6-phospho-D-gluconate <=> Pyruvate + D-Glyceraldehyde 3-phosphate. 2-Dehydro-3-deoxy-6-phospho-D-gluconate <=> D-Glyceraldehyde 3-phosphate + Pyruvate (R05605, EC 4.1.2.14). Catalysed by 2-dehydro-3-deoxyphosphogluconate aldolase / (4S)-4-hydroxy-2-oxoglutarate aldolase: eda (NTHI723_01669).

Adenine ribonucleotide degradation, AMP => Urate (module M00958, partly present)
1) AMP <=> IMP. Reaction R00181. No gene is listed for this step.
2) IMP <=> Inosine. IMP + H2O <=> Inosine + Orthophosphate (R01126, EC 3.1.3.5). Catalysed by 5'-nucleotidase: NTHI723_00067; 5'/3'-nucleotidase: surE (NTHI723_01002); 5'-nucleotidase / UDP-sugar diphosphatase: NTHI723_01498.
3) From the substrate of step 1: AMP <=> Adenosine. AMP + H2O <=> Adenosine + Orthophosphate (R00183, EC 3.1.3.5). Catalysed by 5'-nucleotidase: NTHI723_00067; 5'/3'-nucleotidase: surE; 5'-nucleotidase / UDP-sugar diphosphatase: NTHI723_01498.
4) Adenosine <=> Inosine. Adenosine + H2O <=> Inosine + Ammonia (R01560, EC 3.5.4.4). Catalysed by purine-nucleoside/S-methyl-5'-thioadenosine phosphorylase / adenosine deaminase: yfiH (NTHI723_01530).
5) Inosine <=> Hypoxanthine. Inosine + Orthophosphate <=> Hypoxanthine + alpha-D-Ribose 1-phosphate (R01863, EC 2.4.2.1). Catalysed by purine-nucleoside phosphorylase: deoD (NTHI723_01176); purine-nucleoside/S-methyl-5'-thioadenosine phosphorylase / adenosine deaminase: yfiH.
6) Hypoxanthine <=> Xanthine. Reaction R01768 or R01769. No gene is listed for this step.
7) Xanthine <=> Urate. Reaction R02103 or R02107. No gene is listed for this step.

Phenylalanine biosynthesis, chorismate => phenylpyruvate => phenylalanine (module M00024, partly present)
1) Chorismate <=> Prephenate (R01715, EC 5.4.99.5). Catalysed by chorismate mutase / prephenate dehydratase: pheA (NTHI723_00499); chorismate mutase / prephenate dehydrogenase: tyrA (NTHI723_00246).
2) Prephenate <=> Phenylpyruvate. Prephenate <=> Phenylpyruvate + H2O + CO2 (R01373, EC 4.2.1.51). Catalysed by chorismate mutase / prephenate dehydratase: pheA.
3) Phenylpyruvate <=> L-Phenylalanine. L-Phenylalanine + 2-Oxoglutarate <=> Phenylpyruvate + L-Glutamate (R00694, EC 2.6.1.1, 2.6.1.9). Catalysed by aspartate aminotransferase: aspC (NTHI723_00398); histidinol-phosphate aminotransferase: hisC2, hisC.

Tyrosine biosynthesis, chorismate => HPP => tyrosine (module M00025, partly present)
1) Chorismate <=> Prephenate. Reaction R01715 (pheA, tyrA), as in step 1 of module M00024.
2) Prephenate <=> 3-(4-Hydroxyphenyl)pyruvate. Prephenate + NAD+ <=> 3-(4-Hydroxyphenyl)pyruvate + CO2 + NADH + H+ (R01728, EC 1.3.1.12). Catalysed by chorismate mutase / prephenate dehydrogenase: tyrA.
3) 3-(4-Hydroxyphenyl)pyruvate <=> L-Tyrosine. L-Tyrosine + 2-Oxoglutarate <=> 3-(4-Hydroxyphenyl)pyruvate + L-Glutamate (R00734, EC 2.6.1.1, 2.6.1.9). Catalysed by aspartate aminotransferase: aspC; histidinol-phosphate aminotransferase: hisC2, hisC.

De novo pyrimidine biosynthesis, glutamine (+ PRPP) => UMP (module M00051, partly present)
1) L-Glutamine <=> Carbamoyl phosphate. Reaction R00575. No gene is listed for this step.
2) Carbamoyl phosphate <=> N-Carbamoyl-L-aspartate. Reaction R01397. No gene is listed for this step.
3) N-Carbamoyl-L-aspartate <=> (S)-Dihydroorotate. Reaction R01993. No gene is listed for this step.
4) (S)-Dihydroorotate <=> Orotate. (S)-Dihydroorotate + Quinone <=> Orotate + Hydroquinone (R01868, EC 1.3.5.2). Catalysed by dihydroorotate dehydrogenase: pyrD (NTHI723_00173).
5) Orotate + 5-Phospho-alpha-D-ribose 1-diphosphate <=> Orotidine 5'-phosphate. Orotidine 5'-phosphate + Diphosphate <=> Orotate + 5-Phospho-alpha-D-ribose 1-diphosphate (R01870, EC 2.4.2.10). Catalysed by orotate phosphoribosyltransferase: pyrE (NTHI723_01425).
6) Orotidine 5'-phosphate <=> UMP. Orotidine 5'-phosphate <=> UMP + CO2 (R00965, EC 4.1.1.23). Catalysed by orotidine-5'-phosphate decarboxylase: pyrF (NTHI723_00338).

C1-unit interconversion, prokaryotes (module M00140, partly present)
1) Tetrahydrofolate <=> 5,10-Methylenetetrahydrofolate. Reaction R00945 (glyA), as in step 1 of module M00346.
2) 5,10-Methylenetetrahydrofolate <=> 5,10-Methenyltetrahydrofolate. 5,10-Methylenetetrahydrofolate + NADP+ <=> 5,10-Methenyltetrahydrofolate + NADPH (R01220, EC 1.5.1.5). Catalysed by methylenetetrahydrofolate dehydrogenase (NADP+) / methenyltetrahydrofolate cyclohydrolase: folD (NTHI723_00961).
3) 5,10-Methenyltetrahydrofolate <=> 10-Formyltetrahydrofolate. 5,10-Methenyltetrahydrofolate + H2O <=> 10-Formyltetrahydrofolate + H+ (R01655, EC 3.5.4.9). Catalysed by methylenetetrahydrofolate dehydrogenase (NADP+) / methenyltetrahydrofolate cyclohydrolase: folD.
4) 10-Formyltetrahydrofolate <=> Tetrahydrofolate. Reaction R00943. No gene is listed for this step.

Isoleucine biosynthesis, pyruvate => 2-oxobutanoate (module M00535, partly present)
1) Pyruvate <=> (R)-2-Methylmalate. Reaction R07399. No gene is listed for this step.
2) (R)-2-Methylmalate <=> 2-Methylmaleate. (R)-2-Methylmalate <=> 2-Methylmaleate + H2O (R03896, EC 4.2.1.35). Catalysed by 3-isopropylmalate/(R)-2-methylmalate dehydratase large subunit: leuC; 3-isopropylmalate/(R)-2-methylmalate dehydratase small subunit: leuD1.
3) 2-Methylmaleate <=> D-erythro-3-Methylmalate. 2-Methylmaleate + H2O <=> D-erythro-3-Methylmalate (R03898, EC 4.2.1.35). Catalysed by 3-isopropylmalate/(R)-2-methylmalate dehydratase large subunit: leuC; 3-isopropylmalate/(R)-2-methylmalate dehydratase small subunit: leuD1.
4) D-erythro-3-Methylmalate <=> 2-Oxobutanoate. 2-Oxobutanoate + CO2 + NADH + H+ <=> D-erythro-3-Methylmalate + NAD+ (R00994, EC 1.1.1.85). Catalysed by 3-isopropylmalate dehydrogenase: leuB.

Dissimilatory nitrate reduction, nitrate => ammonia (module M00530, partly present)
1) Nitrate <=> Nitrite. Nitrite + Acceptor + H2O <=> Nitrate + Reduced acceptor (R00798, EC 1.7.99.-). Catalysed by nitrate reductase (cytochrome): napA (NTHI723_01342); nitrate reductase (cytochrome), electron transfer subunit: napB (NTHI723_01339). Alternatively: 2 Ferrocytochrome + Nitrate <=> 2 Ferricytochrome + Nitrite + H2O (R03071, EC 1.9.6.1). Catalysed by nitrate reductase (cytochrome): napA.
2) Nitrite <=> Ammonia. Ammonia + 2 H2O + 6 Ferricytochrome c <=> Nitrite + 6 Ferrocytochrome c + 6 H+ (R05712, EC 1.7.2.2). Catalysed by nitrite reductase (cytochrome c-552): nrfA (NTHI723_00570).

Cysteine biosynthesis, methionine => cysteine (module M00609, partly present)
1) L-Methionine <=> S-Adenosyl-L-methionine. Orthophosphate + Diphosphate + S-Adenosyl-L-methionine <=> ATP + L-Methionine + H2O (R00177, EC 2.5.1.6). Catalysed by S-adenosylmethionine synthetase: metK (NTHI723_00473).
2) S-Adenosyl-L-methionine <=> S-Adenosyl-L-homocysteine. Reaction R10404. No gene is listed for this step.
3) S-Adenosyl-L-homocysteine <=> S-Ribosyl-L-homocysteine. S-Adenosyl-L-homocysteine + H2O <=> S-Ribosyl-L-homocysteine + Adenine (R00194, EC 3.2.2.9). Catalysed by adenosylhomocysteine nucleosidase: mtnN (NTHI723_00431).
4) S-Ribosyl-L-homocysteine <=> L-Homocysteine. S-Ribosyl-L-homocysteine <=> (S)-4,5-Dihydroxypentane-2,3-dione + L-Homocysteine (R01291, EC 4.4.1.21). Catalysed by S-ribosylhomocysteine lyase: luxS (NTHI723_01198).
5) L-Homocysteine <=> L-Cystathionine. Reaction R10305. No gene is listed for this step.
6) L-Cystathionine <=> L-Cysteine. Reaction R01001. No gene is listed for this step.

Thiamine biosynthesis, archaea, AIR (+ NAD+) => TMP/TPP (module M00896, partly present)
1) Glycine + NAD+ <=> ADP-5-ethyl-4-methylthiazole-2-carboxylate. Reaction R12026. No gene is listed for this step.
2) ADP-5-ethyl-4-methylthiazole-2-carboxylate <=> 2-(2-Carboxy-4-methylthiazol-5-yl)ethyl phosphate. Reaction R10711. No gene is listed for this step.
3) New starting compound: Aminoimidazole ribotide <=> 4-Amino-2-methyl-5-(phosphooxymethyl)pyrimidine. Reaction R03472. No gene is listed for this step.
4) 4-Amino-2-methyl-5-(phosphooxymethyl)pyrimidine <=> 4-Amino-5-hydroxymethyl-2-methylpyrimidine diphosphate. Reaction R04509 (thiD), as in step 3 of module M00899.
5) 4-Amino-5-hydroxymethyl-2-methylpyrimidine diphosphate + 2-(2-Carboxy-4-methylthiazol-5-yl)ethyl phosphate <=> Thiamin monophosphate. 4-Amino-5-hydroxymethyl-2-methylpyrimidine diphosphate + 2-(2-Carboxy-4-methylthiazol-5-yl)ethyl phosphate <=> Thiamin monophosphate + Diphosphate + CO2 (R10712, EC 2.5.1.3). Catalysed by thiamine-phosphate pyrophosphorylase: thiE.
6) Thiamin monophosphate <=> Thiamin diphosphate. ATP + Thiamin monophosphate <=> ADP + Thiamin diphosphate (R00617, EC 2.7.4.16). Catalysed by thiamine-monophosphate kinase: thiL (NTHI723_00056).

C10-C20 isoprenoid biosynthesis, bacteria (module M00364, partly present)
1) Dimethylallyl diphosphate + Isopentenyl diphosphate <=> Geranyl diphosphate. Dimethylallyl diphosphate + Isopentenyl diphosphate <=> Diphosphate + Geranyl diphosphate (R01658, EC 2.5.1.1). Catalysed by farnesyl diphosphate synthase: ispA (NTHI723_00118).
2) Geranyl diphosphate + Isopentenyl diphosphate <=> trans,trans-Farnesyl diphosphate. Geranyl diphosphate + Isopentenyl diphosphate <=> Diphosphate + trans,trans-Farnesyl diphosphate (R02003, EC 2.5.1.10). Catalysed by farnesyl diphosphate synthase: ispA.
3) trans,trans-Farnesyl diphosphate + Isopentenyl diphosphate <=> Geranylgeranyl diphosphate. Reaction R02061. No gene is listed for this step.

Guanine ribonucleotide degradation, GMP => Urate (module M00959, partly present)
1) GMP <=> Guanosine. GMP + H2O <=> Guanosine + Orthophosphate (R01227, EC 3.1.3.5). Catalysed by 5'-nucleotidase: NTHI723_00067; 5'/3'-nucleotidase: surE; 5'-nucleotidase / UDP-sugar diphosphatase: NTHI723_01498.
2) Guanosine <=> Guanine. Guanosine + Orthophosphate <=> Guanine + alpha-D-Ribose 1-phosphate (R02147, EC 2.4.2.1). Catalysed by purine-nucleoside phosphorylase: deoD; purine-nucleoside/S-methyl-5'-thioadenosine phosphorylase / adenosine deaminase: yfiH.
3) Guanine <=> Xanthine. Reaction R01676. No gene is listed for this step.
4) Xanthine <=> Urate. Reaction R02103 or R02107. No gene is listed for this step.

GDP-DDmanHep biosynthesis, sedoheptulose-7P => GDP-DDmanHep (module M01028, partly present)
1) Sedoheptulose 7-phosphate <=> D-glycero-alpha-D-manno-Heptose 7-phosphate (R09769, EC 5.3.1.28). Catalysed by D-sedoheptulose 7-phosphate isomerase: gmhA.
2) D-glycero-alpha-D-manno-Heptose 7-phosphate <=> D-glycero-alpha-D-manno-Heptose 1,7-bisphosphate. Reaction R09770. No gene is listed for this step.
3) D-glycero-alpha-D-manno-Heptose 1,7-bisphosphate <=> D-glycero-alpha-D-manno-Heptose 1-phosphate. D-glycero-alpha-D-manno-Heptose 1,7-bisphosphate + H2O <=> D-glycero-alpha-D-manno-Heptose 1-phosphate + Orthophosphate (R09771, EC 3.1.3.83). Catalysed by D-glycero-D-manno-heptose 1,7-bisphosphate phosphatase: gmhB.
4) D-glycero-alpha-D-manno-Heptose 1-phosphate <=> GDP-D-glycero-alpha-D-manno-heptose. Reaction R09772. No gene is listed for this step.

Further reactions
* 3-Oxohexanoyl-CoA <=> Butanoyl-CoA + Acetyl-CoA. Acetyl-CoA + Butanoyl-CoA <=> CoA + 3-Oxohexanoyl-CoA (R01177, EC 2.3.1.9). Catalysed by acetyl-CoA C-acetyltransferase: thlA (NTHI723_00839).
* Acetoacetyl-CoA <=> Acetyl-CoA. 2 Acetyl-CoA <=> CoA + Acetoacetyl-CoA (R00238, EC 2.3.1.9). Catalysed by acetyl-CoA C-acetyltransferase: thlA.
* 3-Oxopropanoate <=> 3-Hydroxypropanoate. 3-Hydroxypropanoate + NADP+ <=> 3-Oxopropanoate + NADPH + H+ (R09289, EC 1.1.1.-). Catalysed by 3-hydroxy acid dehydrogenase / malonic semialdehyde reductase: ydfG (NTHI723_00129).
* 2-Oxoglutarate <=> L-Glutamate. L-Glutamate + NADP+ + H2O <=> 2-Oxoglutarate + Ammonia + NADPH + H+ (R00248, EC 1.4.1.4). Catalysed by glutamate dehydrogenase (NADP+): gdhA (NTHI723_01515).
* D-Erythrose 4-phosphate + Glycerone phosphate <=> Sedoheptulose 1,7-bisphosphate. Sedoheptulose 1,7-bisphosphate <=> Glycerone phosphate + D-Erythrose 4-phosphate (R01829, EC 4.1.2.13). Catalysed by fructose-bisphosphate aldolase, class II: fbaA.
* 5'-Methylthioadenosine <=> 5-Methylthio-D-ribose. 5'-Methylthioadenosine + H2O <=> Adenine + 5-Methylthio-D-ribose (R01401, EC 3.2.2.9). Catalysed by adenosylhomocysteine nucleosidase: mtnN.
* 5'-Methylthioadenosine <=> S-Methyl-5-thio-D-ribose 1-phosphate. 5'-Methylthioadenosine + Orthophosphate <=> Adenine + S-Methyl-5-thio-D-ribose 1-phosphate (R01402, EC 2.4.2.28). Catalysed by purine-nucleoside/S-methyl-5'-thioadenosine phosphorylase / adenosine deaminase: yfiH.
* Uroporphyrinogen III <=> Precorrin 2. 2 S-Adenosyl-L-methionine + Uroporphyrinogen III <=> 2 S-Adenosyl-L-homocysteine + Precorrin 2 (R03194, EC 2.1.1.107). Catalysed by uroporphyrin-III C-methyltransferase: NTHI723_00967.
* (R)-2-Hydroxyglutarate <=> 2-Oxoglutarate (R13036, EC 1.1.-.-). Catalysed by (R)-2-hydroxyglutarate dehydrogenase: NTHI723_00482.
* L-Glutamate <=> L-Glutamyl-tRNA(Glu). tRNA(Glu) + L-Glutamate + ATP <=> L-Glutamyl-tRNA(Glu) + Diphosphate + AMP (R05578, EC 6.1.1.17). Catalysed by glutamyl-tRNA synthetase: gltX (NTHI723_01422).
* Protoporphyrin <=> Heme. Protoporphyrin + Fe2+ <=> Heme + 2 H+ (R00310, EC 4.98.1.1). Catalysed by protoporphyrin/coproporphyrin ferrochelatase: hemH (NTHI723_00484).
* 2-Phosphoglycolate <=> Glycolate. 2-Phosphoglycolate + H2O <=> Glycolate + Orthophosphate (R01334, EC 3.1.3.18). Catalysed by phosphoglycolate phosphatase: gph (NTHI723_01129).
* Glycine <=> Ammonia. Glycine + Tetrahydrofolate + NAD+ <=> 5,10-Methylenetetrahydrofolate + Ammonia + CO2 + NADH + H+ (R01221, EC 1.4.1.27). Catalysed by dihydrolipoyl dehydrogenase: lpdA.
* Uridine <=> alpha-D-Ribose 1-phosphate. Uridine + Orthophosphate <=> Uracil + alpha-D-Ribose 1-phosphate (R01876, EC 2.4.2.3). Catalysed by uridine phosphorylase: udp (NTHI723_01413).
* D-Ribulose 1-phosphate <=> Glycerone phosphate. D-Ribulose 1-phosphate <=> Glycerone phosphate + Glycolaldehyde (R12696, EC 4.1.2.17). Catalysed by L-fuculose-phosphate aldolase: fucA (NTHI723_00957).
* Adenylyl-[sulfur-carrier protein] <=> Thiocarboxy-[sulfur-carrier protein]. [Enzyme]-S-sulfanylcysteine + Adenylyl-[sulfur-carrier protein] + Reduced acceptor <=> AMP + Thiocarboxy-[sulfur-carrier protein] + [Enzyme]-cysteine + Acceptor (R07461, EC 2.8.1.4). Catalysed by tRNA uracil 4-sulfurtransferase: thiI (NTHI723_00120).
* D-Xylulose <=> D-Xylulose 5-phosphate. ATP + D-Xylulose <=> ADP + D-Xylulose 5-phosphate (R01639, EC 2.7.1.17). Catalysed by xylulokinase: xylB (NTHI723_00529).
* Coproporphyrin III <=> Fe-coproporphyrin III. Fe-coproporphyrin III + 2 H+ <=> Coproporphyrin III + Fe2+ (R11329, EC 4.99.1.9). Catalysed by protoporphyrin/coproporphyrin ferrochelatase: hemH.
* Nicotinate D-ribonucleotide <=> Deamino-NAD+. ATP + Nicotinate D-ribonucleotide <=> Diphosphate + Deamino-NAD+ (R03005, EC 2.7.7.1). Catalysed by HTH-type transcriptional regulator, transcriptional repressor of NAD biosynthesis genes: nadR (NTHI723_00847).
* L-Leucine <=> 4-Methyl-2-oxopentanoate. L-Leucine + 2-Oxoglutarate <=> 4-Methyl-2-oxopentanoate + L-Glutamate (R01090, EC 2.6.1.42). Catalysed by branched-chain amino acid aminotransferase: ilvE.
* D-Mannose 6-phosphate <=> D-Mannose 1-phosphate (R01818, EC 5.4.2.8). Catalysed by phosphomannomutase: NTHI723_00921.
* Oxaloacetate <=> L-Aspartate. L-Aspartate + 2-Oxoglutarate <=> Oxaloacetate + L-Glutamate (R00355, EC 2.6.1.1). Catalysed by aspartate aminotransferase: aspC.
* Pyruvate <=> L-Alanine. L-Alanine + 2-Oxoglutarate <=> Pyruvate + L-Glutamate (R00258, EC 2.6.1.2). Catalysed by alanine-synthesizing transaminase: NTHI723_01408.
* Anthraniloyl-CoA <=> 2-Methylquinolin-4-ol. Anthraniloyl-CoA + 2 Malonyl-CoA <=> 2-Methylquinolin-4-ol + 3 CO2 + 3 CoA (R12049, EC 2.3.1.-). Catalysed by acyl carrier protein: acpP (NTHI723_01549).
* Indoleglycerol phosphate <=> Indole. Indoleglycerol phosphate <=> Indole + D-Glyceraldehyde 3-phosphate (R02340, EC 4.2.1.20). Catalysed by tryptophan synthase alpha chain: trpA; tryptophan synthase beta chain: trpB.
* 5,10-Methylenetetrahydrofolate <=> 5-Methyltetrahydrofolate. 5-Methyltetrahydrofolate + NAD+ <=> 5,10-Methylenetetrahydrofolate + NADH + H+ (R07168, EC 1.5.1.54). Catalysed by methylenetetrahydrofolate reductase (NADH): metF (NTHI723_00112).
* 2-Oxo-3-hydroxy-4-phosphobutanoate <=> O-Phospho-4-hydroxy-L-threonine. O-Phospho-4-hydroxy-L-threonine + 2-Oxoglutarate <=> 2-Oxo-3-hydroxy-4-phosphobutanoate + L-Glutamate (R05085, EC 2.6.1.52). Catalysed by phosphoserine aminotransferase: serC.
